Pyrimidine synthesis in Staphylococcus epidermidis A487
Subsystem of AGORA2 Staphylococcus epidermidis A487, a genome-scale metabolic model of Staphylococcus epidermidis A487, version 2.01. It holds 23 reactions and 14 genes.

- 2 ATP + L-glutamine + H2O + Bicarbonate → 2 ADP + Carbamoyl phosphate + L-glutamate + 2 H+ + phosphate in the cytosol. Carbamoyl-Phosphate Synthase (Glutamine-Hydrolysing) (EC 6.3.5.5), encoded by 904143.3.728_4.peg or 904143.3.729_1.peg. Rhea 18636; KEGG R00575; MetaNetX MNXR96485.
- L-aspartate + Carbamoyl phosphate → N-Carbamoyl-L-aspartate + H+ + phosphate in the cytosol. aspartate carbamoyltransferase (EC 2.1.3.2), encoded by 904143.3.726_5.peg. Rhea 20016; KEGG R01397; MetaNetX MNXR96080.
- (S)-dihydroorotate + H2O ⇌ N-Carbamoyl-L-aspartate + H+ in the cytosol. Dihydroorotase (EC 3.5.2.3), encoded by 904143.3.727_6.peg. Rhea 24299; KEGG R01993; MetaNetX MNXR97428.
- ATP + L-glutamine + H2O + UTP → ADP + CTP + L-glutamate + 2 H+ + phosphate in the cytosol. CTP Synthase (Glutamine) (EC 6.3.4.2), encoded by 904143.3.1507_19.peg. Rhea 26429; KEGG R00573; MetaNetX MNXR96945.
- (S)-dihydroorotate + Ubiquinone-8 → Orotate + Ubiquinol-8 in the cytosol. dihydoorotic acid dehydrogenase (quinone8) (EC 1.3.5.2), encoded by 904143.3.1963_7.peg. MetaNetX MNXR68704.
- Orotate + 5-Phospho-alpha-D-ribose 1-diphosphate → Orotidine 5-phosphate + Diphosphate in the cytosol. Orotidine-5-phosphate pyrophosphate phosphoribosyltransferase (EC 2.4.2.10), encoded by 904143.3.731_13.peg. MetaNetX MNXR69599.
- H+ + Orotidine 5-phosphate → CO2 + UMP in the cytosol. Orotidine-5-Phosphate Decarboxylase (EC 4.1.1.23), encoded by 904143.3.730_14.peg. Rhea 11599; KEGG R00965; MetaNetX MNXR102190.
- (S)-dihydroorotate + Menaquinone 8 → Menaquinol 8 + Orotate in the cytosol. dihydroorotic acid (menaquinone-8) (EC 1.3.5.2), encoded by 904143.3.1963_7.peg. MetaNetX MNXR26702.
- ATP + Uridine → ADP + H+ + UMP in the cytosol. Uridine Kinase (ATP:Uridine) (EC 2.7.1.213, 2.7.1.48), encoded by SEA486_RS05735. KEGG R00964; MetaNetX MNXR105162.
- Cytidine + dCTP → CMP + dCDP + H+ in the cytosol. cytidine kinase (dCTP:Cytidine) (EC 2.7.1.48), encoded by SEA486_RS05735. MetaNetX MNXR73903.
- Cytidine + dUTP → CMP + dUDP + H+ in the cytosol. cytidine kinase (dUTP:Cytidine) (EC 2.7.1.48), encoded by SEA486_RS05735. MetaNetX MNXR73904.
- Cytidine + dATP → CMP + dADP + H+ in the cytosol. cytidine kinase (dATP:Cytidine) (EC 2.7.1.48), encoded by SEA486_RS05735. MetaNetX MNXR59265.
- Cytidine + dGTP → CMP + dGDP + H+ in the cytosol. cytidine kinase (dGTP:Cytidine) (EC 2.7.1.48), encoded by SEA486_RS05735. MetaNetX MNXR73843.
- Cytidine + dTTP → CMP + dTDP + H+ in the cytosol. cytidine kinase (dTTP:Cytidine) (EC 2.7.1.48), encoded by SEA486_RS05735. MetaNetX MNXR73844.
- GTP + Uridine → GDP + H+ + UMP in the cytosol. uridine kinase (GTP:Uridine) (EC 2.7.1.48), encoded by SEA486_RS05735. KEGG R00968; MetaNetX MNXR105163.
- ITP(3-) + Uridine → H+ + IDP(3-) + UMP in the cytosol. uridine kinase (ITP:Uridine) (EC 2.7.1.48), encoded by SEA486_RS05735. KEGG R00970; MetaNetX MNXR105164.
- Uridine + UTP → H+ + UDP + UMP in the cytosol. uridine kinase (UTP:Uridine) (EC 2.7.1.48), encoded by SEA486_RS05735. MetaNetX MNXR73712.
- dCTP + Uridine → dCDP + H+ + UMP in the cytosol. uridine kinase (dCTP:Uridine) (EC 2.7.1.48), encoded by SEA486_RS05735. MetaNetX MNXR73895.
- dUTP + Uridine → dUDP + H+ + UMP in the cytosol. uridine kinase (dUTP:Uridine) (EC 2.7.1.48), encoded by SEA486_RS05735. MetaNetX MNXR73896.
- dATP + Uridine → dADP + H+ + UMP in the cytosol. uridine kinase (dATP:Uridine) (EC 2.7.1.48), encoded by SEA486_RS05735. MetaNetX MNXR59266.
- dGTP + Uridine → dGDP + H+ + UMP in the cytosol. uridine kinase (dGTP:Uridine) (EC 2.7.1.48), encoded by SEA486_RS05735. MetaNetX MNXR73814.
- dTTP + Uridine → dTDP + H+ + UMP in the cytosol. uridine kinase (dTTP:Uridine) (EC 2.7.1.48), encoded by SEA486_RS05735. MetaNetX MNXR73845.
- alpha-D-Ribose 5-phosphate + uracil ⇌ H2O + Pseudouridine 5-phosphate in the cytosol. yUMP synthetase (EC 4.2.1.70), encoded by (SEA486_RS08360 and SEA486_RS04145) or (SEA486_RS05175 and unknown genes and SEA486_RS03775 and SEA486_RS06405). MetaNetX MNXR70083.